AGORA2 Lactobacillus iners UPII 60 B: Cell wall biosynthesis
Organism: Lactobacillus iners UPII 60 B
59 reactions and 32 genes.
Reactions are grouped by the subsystem they have in other AGORA2 strains.

reaction | equation | compartment | EC | gene rule | PMID
R07384 | CMP + 2 H+ + Plasmenylethanolamine ⇌ 1-Alkenyl-2-acylglycerol + CDP-ethanolamine(1-) | cytoplasm | - | HMPREF0523_RS02675 or WP_006737731.1 | -
CDP-glycerol polyglycerophosphate glycerophosphotransferase | N-Acetyl-beta-D-mannosaminyl-1,4-N-acetyl-D- glucosaminyldiphosphoundecaprenol + 45 CDPglycerol ⇌ 45 CMP + 45 H+ + Prenol-45n teichoic acid | cytoplasm | - | HMPREF0523_RS04165 and unknown gene | -
D-alanine-polyphosphoribitol ligase | 45 D-alanine + 45 ATP + Prenol-45n teichoic acid → 45 AMP + 45 H2O + 45 Diphosphate + Prenol-45n teichoic acid-alanine substituted | cytoplasm | - | HMPREF0523_RS06130 and HMPREF0523_RS06125 and (dltC or HMPREF0523_RS06135) and unknown gene | -
Teichoic acid D-alanine substituted export | Peptidoglycan polymer (n-1 subunits) + Prenol-45n teichoic acid-alanine substituted ⇌ glycerol teichoic acid (n=45), linked, D-ala substituted + Undecaprenyl phosphate | cytoplasm | - | - | -
UDP-N-acetylglucosamine:undecaprenylphosphate N-acetylglucosamine -1-phosphate transferase | UDP-N-acetyl-alpha-D-glucosamine(2-) + Undecaprenyl phosphate → UMP + Undecaprenyl diphospho N-acetyl-glucosamine | cytoplasm | 2.7.8.33 | HMPREF0523_RS03090 | -
Minor teichoic acid synthesis (n=30) | H2O + 30 UDP-N-acetyl-D-galactosamine(2-) + 30 UDPglucose ⇌ minor teichoic acid (acetylgalactosamine glucose phosphate, n=30) + 30 UDP + 30 UMP | cytoplasm | - | - | -
phospho-N-acetylmuramoyl-pentapeptide-transferase (gamma-glutamate) | UDP-N-acetylmuramoyl-L-alanyl-gamma-D-glutamyl-L-lysyl-D-alanyl-D-alanine + Undecaprenyl phosphate → Undecaprenyl-diphospho-N-acetylmuramoyl-L-alanyl-gamma-D-glutamyl-L-lysyl-D-alanyl-D-alanine + UMP | cytoplasm | 2.7.8.13 | WP_006737731.1 or HMPREF0523_RS02675 | -
UDP-N-acetylglucosamine-N-acetylmuramyl-(pentapeptide)pyrophosphoryl-undecaprenol N-acetylglucosamine transferase | Undecaprenyl-diphospho-N-acetylmuramoyl-L-alanyl-gamma-D-glutamyl-L-lysyl-D-alanyl-D-alanine + UDP-N-acetyl-alpha-D-glucosamine(2-) → H+ + Undecaprenyl-diphospho-N-acetylmuramoyl-(N-acetylglucosamine)-L-alanyl-gamma-D-glutamyl-L-lysyl-D-alanyl-D-alanine + UDP | cytoplasm | 2.4.1.227 | murG or HMPREF0523_RS02665 | -
glutamine synthetase (uaaGgla) | ATP + Ammonium + Undecaprenyl-diphospho-N-acetylmuramoyl-(N-acetylglucosamine)-L-alanyl-gamma-D-glutamyl-L-lysyl-D-alanyl-D-alanine → ADP + H+ + phosphate + Undecaprenyl-diphospho-N-acetylmuramoyl-(N-acetylglucosamine)-L-alanyl-D-isoglutaminyl-L-lysyl-D-alanyl-D-alanine | cytoplasm | 6.3.1.2 | HMPREF0523_RS00925 | -
phospho-N-acetylmuramoyl-pentapeptide-transferase (meso-2,6-diaminopimelate) | Undecaprenyl phosphate + UDP-N-acetylmuramoyl-L-alanyl-D-glutamyl-meso-2,6-diaminopimeloyl-D-alanyl-D-alanine → Undecaprenyl-diphospho-N-acetylmuramoyl-L-alanyl-D-glutamyl-meso-2,6-diaminopimeloyl-D-alanyl-D-alanine + UMP | cytoplasm | 2.7.8.13 | WP_006737731.1 or HMPREF0523_RS02675 | -
UDP-N-acetylglucosamine-N-acetylmuramyl-(pentapeptide)pyrophosphoryl-undecaprenol N-acetylglucosamine transferase | UDP-N-acetyl-alpha-D-glucosamine(2-) + Undecaprenyl-diphospho-N-acetylmuramoyl-L-alanyl-D-glutamyl-meso-2,6-diaminopimeloyl-D-alanyl-D-alanine → H+ + Undecaprenyl-diphospho-N-acetylmuramoyl-(N-acetylglucosamine)-L-ala-D-glu-meso-2,6-diaminopimeloyl-D-ala-D-ala + UDP | cytoplasm | 2.4.1.227 | HMPREF0523_RS02665 or murG | -
glutamine synthetase (uaagmda) | ATP + Ammonium + Undecaprenyl-diphospho-N-acetylmuramoyl-(N-acetylglucosamine)-L-ala-D-glu-meso-2,6-diaminopimeloyl-D-ala-D-ala → ADP + H+ + phosphate + Undecaprenyl-diphospho-N-acetylmuramoyl-(N-acetylglucosamine)-L-alanyl-D-glutaminyl-meso-2,6-diaminopimeloyl-D-alanyl-D-alanine | cytoplasm | 6.3.1.2 | HMPREF0523_RS00925 | -
Peptidoglycan subunit synthesis | Peptidoglycan polymer (n-1 subunits) + H+ + Undecaprenyl-diphospho-N-acetylmuramoyl-(N-acetylglucosamine)-L-ala-D-glu-meso-2,6-diaminopimeloyl-D-ala-D-ala → Peptidoglycan polymer (n subunits) + CO2 + Undecaprenyl diphosphate | cytoplasm | - | HMPREF0523_RS00580 or HMPREF0523_RS04525 | -
undecaprenyl-diphosphatase | H2O + Undecaprenyl diphosphate → H+ + phosphate + Undecaprenyl phosphate | cytoplasm | 3.6.1.27 | WP_006731269.1 or HMPREF0523_RS03155 | -
Teichoic acid glucose substituted export | Peptidoglycan polymer (n-1 subunits) + Prenol-45n teichoic acid-glucose substituted ⇌ glycerol teichoic acid (n=45), linked, glucose substituted + Undecaprenyl phosphate | cytoplasm | - | - | -
Teichoic acid unsubstituted export | Peptidoglycan polymer (n-1 subunits) + Prenol-45n teichoic acid ⇌ glycerol teichoic acid (n=45), linked, unsubstituted + Undecaprenyl phosphate | cytoplasm | - | - | -
Polyglycerol-phosphate alpha-glucosyltransferase | Prenol-45n teichoic acid + 45 UDPglucose ⇌ 45 H+ + Prenol-45n teichoic acid-glucose substituted + 45 UDP | cytoplasm | - | HMPREF0523_RS04150 | -
Etha synthase | glycolaldehyde + Hydrogen peroxide + Ammonium → Ethanolamine + H2O + O2 | cytoplasm | - | - | -
Ethanolamine ammonia-lyase | Ethanolamine → Acetaldehyde + Ammonium | cytoplasm | 4.3.1.7 | WP_006737976.1 or HMPREF0523_RS06415 | -
glucosamine-1-phosphate N-acetyltransferase | Acetyl-CoA + D-Glucosamine 1-phosphate → N-Acetyl-D-glucosamine 1-phosphate + CoA + H+ | cytoplasm | 2.3.1.157 | 928328.3.727_5_4.peg | -
glutamine synthetase (uaaAgld) | ATP + Ammonium + Undecaprenyl-diphospho-N-acetylmuramoyl-(N-acetylglucosamine)-L-alanyl-D-glutamyl-L-lysyl-D-alanyl-D-alanine → ADP + H+ + phosphate + Undecaprenyl-diphospho-N-acetylmuramoyl-(N-acetylglucosamine)-L-alanyl-D-glutaminyl-L-lysyl-D-alanyl-D-alanine | cytoplasm | 6.3.1.2 | HMPREF0523_RS00925 | -
Hexadecanoyl(palmitoyl)-glycerol-3-phosphate O-acyltransferase | Glycerol 3-phosphate + fa6coa,Iso-C16:0 CoA Isohexadecanoyl-CoA ⇌ 1-hexadecanoyl-sn-glycerol 3-phosphate + CoA | cytoplasm | - | HMPREF0523_RS05020 and HMPREF0523_RS00495 | -
phosphoglucosamine mutase | D-Glucosamine 1-phosphate ⇌ D-Glucosamine 6-phosphate | cytoplasm | 5.4.2.10 | 928328.3.244_3.peg or 928328.3.844_3.peg | -
Stearoyl-glycerol-3-phosphate O-acyltransferase | Glycerol 3-phosphate + Stearoyl-CoA (n-C18:0CoA) → 1-octadecanoyl-sn-glycerol 3-phosphate + CoA | cytoplasm | - | HMPREF0523_RS00495 and HMPREF0523_RS05020 | -
Tetradecanoyl-CoA(myristoyl)-glycerol-3-phosphate O-acyltransferase | Glycerol 3-phosphate + Tetradecanoyl-CoA (n-C14:0CoA) ⇌ 1-tetradecanoyl-sn-glycerol 3-phosphate + CoA | cytoplasm | - | HMPREF0523_RS00495 and HMPREF0523_RS05020 | -
myristoyl-lipoteichoic acid synthesis (n=24), linked, unsubstituted | 24 CDPglycerol + Diglucosyl-1,2 dimyristoylglycerol ⇌ 24 CMP + 24 H+ + Myristoyllipoteichoic acid (n=24), linked, unsubstituted | cytoplasm | 2.7.8.12 | HMPREF0523_RS04165 | -
Myristoyl-lipoteichoic acid synthesis n=24 linked glucose substituted | Myristoyllipoteichoic acid (n=24), linked, unsubstituted + 24 UDPglucose ⇌ 24 H+ + Myristoyllipoteichoic acid (n=24), linked, glucose substituted + 24 UDP | cytoplasm | - | HMPREF0523_RS04150 | -
myristoyl-lipoteichoic acid synthesis (n=24), linked, N-acetylglucosamine substituted | Myristoyllipoteichoic acid (n=24), linked, unsubstituted + 24 UDP-N-acetyl-alpha-D-glucosamine(2-) ⇌ 24 H+ + Myristoyllipoteichoic acid (n=24), linked, N-acetyl-D-glucosamine + 24 UDP | cytoplasm | 2.7.8.- | HMPREF0523_RS03090 | -
palmitoyl-lipoteichoic acid synthesis (n=24), linked, unsubstituted | 24 CDPglycerol + Diglucosyl-1,2 dipalmitoylglycerol ⇌ 24 CMP + 24 H+ + Palmitoyllipoteichoic acid (n=24), linked, unsubstituted | cytoplasm | 2.7.8.12 | HMPREF0523_RS04165 | -
Palmitoyl-lipoteichoic acid synthesis n=24 linked glucose substituted | Palmitoyllipoteichoic acid (n=24), linked, unsubstituted + 24 UDPglucose ⇌ 24 H+ + Palmitoyllipoteichoic acid (n=24), linked, glucose substituted + 24 UDP | cytoplasm | - | HMPREF0523_RS04150 | -
palmitoyl-lipoteichoic acid synthesis (n=24), linked, N-acetylglucosamine substituted | Palmitoyllipoteichoic acid (n=24), linked, unsubstituted + 24 UDP-N-acetyl-alpha-D-glucosamine(2-) ⇌ 24 H+ + Palmitoyllipoteichoic acid (n=24), linked, N-acetyl-D-glucosamine + 24 UDP | cytoplasm | 2.7.8.- | HMPREF0523_RS03090 | -
stearoyl-lipoteichoic acid synthesis (n=24), linked, unsubstituted | 24 CDPglycerol + Diglucosyl-1,2 distearoylglycerol ⇌ 24 CMP + 24 H+ + Stearoyllipoteichoic acid (n=24), linked, unsubstituted | cytoplasm | 2.7.8.12 | HMPREF0523_RS04165 | -
Stearoyl-lipoteichoic acsd synthesis n=24 linked glucose substituted | Stearoyllipoteichoic acid (n=24), linked, unsubstituted + 24 UDPglucose ⇌ 24 H+ + Stearoyllipoteichoic acid (n=24), linked, glucose substituted + 24 UDP | cytoplasm | - | HMPREF0523_RS04150 | -
stearoyl-lipoteichoic acid synthesis (n=24), linked, N-acetylglucosamine substituted | Stearoyllipoteichoic acid (n=24), linked, unsubstituted + 24 UDP-N-acetyl-alpha-D-glucosamine(2-) ⇌ 24 H+ + Stearoyllipoteichoic acid (n=24), linked, N-acetyl-D-glucosamine + 24 UDP | cytoplasm | 2.7.8.- | HMPREF0523_RS03090 | -
anteisopentadecanoyl-lipoteichoic acid synthesis (n=24), linked, unsubstituted | 24 CDPglycerol + Diglucosyl-1,2 dianteisopentadecanoylglycerol ⇌ Anteisopentadecanoyllipoteichoic acid (n=24), linked, unsubstituted + 24 CMP + 24 H+ | cytoplasm | 2.7.8.12 | HMPREF0523_RS04165 | -
Anteisopentadecanoyl-lipoteichoic acid synthesis n=24 linked glucose substituted | Anteisopentadecanoyllipoteichoic acid (n=24), linked, unsubstituted + 24 UDPglucose ⇌ Anteisopentadecanoyllipoteichoic acid (n=24), linked, glucose substituted + 24 H+ + 24 UDP | cytoplasm | - | HMPREF0523_RS04150 | -
anteisopentadecanoyl-lipoteichoic acid synthesis (n=24), linked, N-acetylglucosamine substituted | Anteisopentadecanoyllipoteichoic acid (n=24), linked, unsubstituted + 24 UDP-N-acetyl-alpha-D-glucosamine(2-) ⇌ Anteisopentadecanoyllipoteichoic acid (n=24), linked, N-acetyl-D-glucosamine + 24 H+ + 24 UDP | cytoplasm | 2.7.8.- | HMPREF0523_RS03090 | -
anteisoheptadecanoyl-lipoteichoic acid synthesis (n=24), linked, unsubstituted | 24 CDPglycerol + Diglucosyl-1,2 dianteisoheptadecanoylglycerol ⇌ Anteisoheptadecanoyllipoteichoic acid (n=24), linked, unsubstituted + 24 CMP + 24 H+ | cytoplasm | 2.7.8.12 | HMPREF0523_RS04165 | -
Anteisoheptadecanoyl-lipoteichoic acid synthesis n=24 linked glucose substituted | Anteisoheptadecanoyllipoteichoic acid (n=24), linked, unsubstituted + 24 UDPglucose ⇌ Anteisoheptadecanoyllipoteichoic acid (n=24), linked, glucose substituted + 24 H+ + 24 UDP | cytoplasm | - | HMPREF0523_RS04150 | -
anteisoheptadecanoyl-lipoteichoic acid synthesis (n=24), linked, N-acetylglucosamine substituted | Anteisoheptadecanoyllipoteichoic acid (n=24), linked, unsubstituted + 24 UDP-N-acetyl-alpha-D-glucosamine(2-) ⇌ Anteisoheptadecanoyllipoteichoic acid (n=24), linked, N-acetyl-D-glucosamine + 24 H+ + 24 UDP | cytoplasm | 2.7.8.- | HMPREF0523_RS03090 | -
isotetradecanoyl-lipoteichoic acid synthesis (n=24), linked, unsubstituted | 24 CDPglycerol + Diglucosyl-1,2 diisotetradecanoylglycerol ⇌ 24 CMP + 24 H+ + Isotetradecanoyllipoteichoic acid (n=24), linked, unsubstituted | cytoplasm | 2.7.8.12 | HMPREF0523_RS04165 | -
Isotetradecanoyl-lipoteichoic acid synthesis n=24 linked glucose substituted | Isotetradecanoyllipoteichoic acid (n=24), linked, unsubstituted + 24 UDPglucose ⇌ 24 H+ + Isotetradecanoyllipoteichoic acid (n=24), linked, glucose substituted + 24 UDP | cytoplasm | - | HMPREF0523_RS04150 | -
isotetradecanoyl-lipoteichoic acid synthesis (n=24), linked, N-acetylglucosamine substituted | Isotetradecanoyllipoteichoic acid (n=24), linked, unsubstituted + 24 UDP-N-acetyl-alpha-D-glucosamine(2-) ⇌ 24 H+ + Isotetradecanoyllipoteichoic acid (n=24), linked, N-acetyl-D-glucosamine + 24 UDP | cytoplasm | 2.7.8.- | HMPREF0523_RS03090 | -
isopentadecanoyl-lipoteichoic acid synthesis (n=24), linked, unsubstituted | 24 CDPglycerol + Diglucosyl-1,2 diisopentadecanoylglycerol ⇌ 24 CMP + 24 H+ + Isopentadecanoyllipoteichoic acid (n=24), linked, unsubstituted | cytoplasm | 2.7.8.12 | HMPREF0523_RS04165 | -
Isopentadecanoyl-lipoteichoic acid synthesis n=24 linked glucose substituted | Isopentadecanoyllipoteichoic acid (n=24), linked, unsubstituted + 24 UDPglucose ⇌ 24 H+ + Isopentadecanoyllipoteichoic acid (n=24), linked, glucose substituted + 24 UDP | cytoplasm | - | HMPREF0523_RS04150 | -
isopentadecanoyl-lipoteichoic acid synthesis (n=24), linked, N-acetylglucosamine substituted | Isopentadecanoyllipoteichoic acid (n=24), linked, unsubstituted + 24 UDP-N-acetyl-alpha-D-glucosamine(2-) ⇌ 24 H+ + Isopentadecanoyllipoteichoic acid (n=24), linked, N-acetyl-D-glucosamine + 24 UDP | cytoplasm | 2.7.8.- | HMPREF0523_RS03090 | -
isohexadecanoyl-lipoteichoic acid synthesis (n=24), linked, unsubstituted | 24 CDPglycerol + Diglucosyl-1,2 diisohexadecanoylglycerol ⇌ 24 CMP + 24 H+ + Isohexadecanoyllipoteichoic acid (n=24), linked, unsubstituted | cytoplasm | 2.7.8.12 | HMPREF0523_RS04165 | -
Isohexadecanoyl-lipoteichoic acid synthesis n=24 linked glucose substituted | Isohexadecanoyllipoteichoic acid (n=24), linked, unsubstituted + 24 UDPglucose ⇌ 24 H+ + Isohexadecanoyllipoteichoic acid (n=24), linked, glucose substituted + 24 UDP | cytoplasm | - | HMPREF0523_RS04150 | -
isohexadecanoyl-lipoteichoic acid synthesis (n=24), linked, N-acetylglucosamine substituted | Isohexadecanoyllipoteichoic acid (n=24), linked, unsubstituted + 24 UDP-N-acetyl-alpha-D-glucosamine(2-) ⇌ 24 H+ + Isohexadecanoyllipoteichoic acid (n=24), linked, N-acetyl-D-glucosamine + 24 UDP | cytoplasm | 2.7.8.- | HMPREF0523_RS03090 | -
isoheptadecanoyl-lipoteichoic acid synthesis (n=24), linked, unsubstituted | 24 CDPglycerol + Diglucosyl-1,2 diisoheptadecanoylglycerol ⇌ 24 CMP + 24 H+ + Isoheptadecanoyllipoteichoic acid (n=24), linked, unsubstituted | cytoplasm | 2.7.8.12 | HMPREF0523_RS04165 | -
Isoheptadecanoyl-lipoteichoic acid synthesis n=24 linked glucose substituted | Isoheptadecanoyllipoteichoic acid (n=24), linked, unsubstituted + 24 UDPglucose ⇌ 24 H+ + Isoheptadecanoyllipoteichoic acid (n=24), linked, glucose substituted + 24 UDP | cytoplasm | - | HMPREF0523_RS04150 | -
isoheptadecanoyl-lipoteichoic acid synthesis (n=24), linked, N-acetylglucosamine substituted | Isoheptadecanoyllipoteichoic acid (n=24), linked, unsubstituted + 24 UDP-N-acetyl-alpha-D-glucosamine(2-) ⇌ 24 H+ + Isoheptadecanoyllipoteichoic acid (n=24), linked, N-acetyl-D-glucosamine + 24 UDP | cytoplasm | 2.7.8.- | HMPREF0523_RS03090 | -
UDP-N-acetylenolpyruvoylglucosamine reductase | H+ + NADPH + UDP-N-acetyl-3-O-(1-carboxyvinyl)-D-glucosamine → NADP+ + UDP-N-acetylmuramate | cytoplasm | 1.1.1.158 | HMPREF0523_RS01430 or murB | -
UDP-N-acetylmuramoyl-L-alanine synthetase | L-alanine + ATP + UDP-N-acetylmuramate → ADP + H+ + phosphate + UDP-N-acetylmuramoyl-L-alanine | cytoplasm | 6.3.2.8 | HMPREF0523_RS04460 | -
UDP-N-acetylmuramoyl-L-alanyl-D-glutamate synthetase | ATP + D-Glutamate + UDP-N-acetylmuramoyl-L-alanine → ADP + H+ + phosphate + UDP-N-acetylmuramoyl-L-alanyl-D-glutamate | cytoplasm | 6.3.2.9 | WP_006734620.1 or HMPREF0523_RS02670 | -
UDP-N-acetylmuramoyl-L-alanyl-D-glutamate:L-lysine ligase | ATP + L-lysine + UDP-N-acetylmuramoyl-L-alanyl-D-glutamate ⇌ ADP + H+ + phosphate + UDP-N-acetylmuramoyl-L-alanyl-alpha-D-glutamyl-L-lysine | cytoplasm | - | G6Z82_RS03670 or HMPREF0523_RS00955 | -
UDP-N-acetylmuramoyl-L-alanyl-D-glutamyl-meso-2,6-diaminopimelate synthetase | meso-2,6-Diaminoheptanedioate + ATP + UDP-N-acetylmuramoyl-L-alanyl-D-glutamate → ADP + H+ + phosphate + UDP-N-acetylmuramoyl-L-alanyl-D-gamma-glutamyl-meso-2,6-diaminopimelate | cytoplasm | 6.3.2.13 | WP_006737900.1 | -
UDP-N-acetylmuramoyl-L-alanyl-D-glutamyl-meso-2,6-diaminopimeloyl-D-alanyl-D-alanine synthetase | D-Alanyl-D-alanine + ATP + UDP-N-acetylmuramoyl-L-alanyl-D-gamma-glutamyl-meso-2,6-diaminopimelate → ADP + H+ + phosphate + UDP-N-acetylmuramoyl-L-alanyl-D-glutamyl-meso-2,6-diaminopimeloyl-D-alanyl-D-alanine | cytoplasm | 6.3.2.15 | - | -
Undecaprenyl diphosphate synthase | Farnesyl diphosphate + 8 Isopentenyl diphosphate → 8 Diphosphate + Undecaprenyl diphosphate | cytoplasm | 2.5.1.31 | HMPREF0523_RS04710 | -

Genes: HMPREF0523_RS03090, HMPREF0523_RS06130, HMPREF0523_RS06125, dltC, HMPREF0523_RS06135, G6Z82_RS03670, HMPREF0523_RS00955, HMPREF0523_RS02675, WP_006737731.1, HMPREF0523_RS04165, WP_006737976.1, HMPREF0523_RS06415, 928328.3.727_5_4.peg, HMPREF0523_RS00925, HMPREF0523_RS05020, HMPREF0523_RS00495, HMPREF0523_RS00580, HMPREF0523_RS04525, 928328.3.244_3.peg, 928328.3.844_3.peg, HMPREF0523_RS04150, WP_006737900.1, murG, HMPREF0523_RS02665, WP_006734620.1, HMPREF0523_RS02670, HMPREF0523_RS04460, HMPREF0523_RS01430, murB, WP_006731269.1, HMPREF0523_RS03155, HMPREF0523_RS04710